Organism: Saccharomyces cerevisiae S288C
Source: YMDB

## Proteins
Probable 1-acyl-sn-glycerol-3-phosphate acyltransferase (SLC1, YDL052C, P33333); Glycerol-3-phosphate O-acyltransferase 1 (GPT1, YBL011W, P32784); Glycerol-3-phosphate O-acyltransferase 2 (GPT2, YKR067W, P36148); Lysophospholipid acyltransferase (ALE1, YOR175C, Q08548); CDP-diacylglycerol--glycerol-3-phosphate 3-phosphatidyltransferase (PGS1, YCL004W, P25578); Phosphatidate cytidylyltransferase (CDS1, YBR029C, P38221); Cardiolipin synthase (CRD1, YDL142C, Q07560); Lipase 5 (TGL5, YOR081C, Q12043); Lipase 4 (TGL4, YKR089C, P36165); Phosphatidylglycerophosphatase GEP4, mitochondrial (GEP4, YHR100C, P38812); Taz1p (N1NWI7); Cld1p (N1P9W4); Mitochondrial distribution and morphology protein 35 (MDM35, YKL053C-A, O60200); Mitochondrial distribution and morphology protein 10 (MDM10, YAL010C, P18409); Maintenance of mitochondrial morphology protein 1 (MMM1, YLL006W, P41800); Mitochondrial distribution and morphology protein 34 (MDM34, YGL219C, P53083); Phosphatidate cytidylyltransferase, mitochondrial (TAM41, YGR046W, P53230); Protein UPS1, mitochondrial (UPS1, YLR193C, Q05776); Lysophosphatidic acid:oleoyl-CoA acyltransferase 1 (LOA1, YPR139C, Q06508); Mitochondrial distribution and morphology protein 12 (MDM12, YOL009C, Q92328)

## Metabolites
Coenzyme A; Glycerol 3-phosphate; Pyrophosphate; LPA(16:0/0:0); Cytidine triphosphate; Palmityl-CoA; Dihydroxyacetone phosphate; Cytidine monophosphate; NADPH; NADP; hexadec-2-enoyl-CoA; palmitoyl-CoA; hydron; water; phosphate; PA(16:0/16:1(9Z)); CL(12:0/18:1(9Z)/18:1(11Z)/20:0); 1-MLCL(0:0/16:0/16:0/16:0); 2-MLCL(16:0/16:0/16:0/0:0); CDP-DG(12:0/18:1(9Z)); CDP-DG(18:1(11Z)/20:0); PA(12:0/18:1(9Z)); PGP(12:0/18:1(9Z)); PG(12:0/18:1(9Z)); Glycerone phosphate

## Reactions of these enzymes among the pathway's metabolites
1. PA(12:0/18:1(9Z)) + Hydrogen Ion + Cytidine triphosphate => Pyrophosphate + CDP-DG(12:0/18:1(9Z)); enzyme: Phosphatidate cytidylyltransferase (CDS1), Phosphatidate cytidylyltransferase, mitochondrial (TAM41)
2. CDP-DG(12:0/18:1(9Z)) + Glycerol 3-phosphate => PGP(12:0/18:1(9Z)) + Hydrogen Ion + Cytidine monophosphate; enzyme: CDP-diacylglycerol--glycerol-3-phosphate 3-phosphatidyltransferase (PGS1)
3. PGP(12:0/18:1(9Z)) + Water => Phosphate + PG(12:0/18:1(9Z)); enzyme: Phosphatidylglycerophosphatase GEP4, mitochondrial (GEP4)
4. PG(12:0/18:1(9Z)) + CDP-DG(18:1(11Z)/20:0) => Cytidine monophosphate + Hydrogen Ion + CL(12:0/18:1(9Z)/18:1(11Z)/20:0); enzyme: Cardiolipin synthase (CRD1)
5. CL(12:0/18:1(9Z)/18:1(11Z)/20:0) => 1-MLCL(0:0/16:0/16:0/16:0); enzyme: Cld1p (N1P9W4)
6. 2-MLCL(16:0/16:0/16:0/0:0) => CL(12:0/18:1(9Z)/18:1(11Z)/20:0); enzyme: Taz1p (N1NWI7)

Pathway: Cardiolipin Biosynthesis CL(12:0/18:1(9Z)/18:1(11Z)/20:0) (PW007999)